EMBL GEMs Eubacterium yurii subsp margaretiae ATCC 43715: Tyrosine, Tryptophan, and Phenylalanine Metabolism
Organism: Eubacterium yurii subsp margaretiae ATCC 43715
18 reactions and 11 genes.
The model file names no subsystems; reactions are grouped by the subsystem or pathway that their identifiers have in BiGG, VMH, KEGG or MetaCyc, so a group may be only a fragment of its pathway.

1. Phenylalanine transaminase (PHETA1), EC 2.6.1.9
   2-Oxoglutarate + L-Phenylalanine ⇌ L-Glutamate + Phenylpyruvate  (cytosol)
   Genes: WP_005366133.1

2. Tyrosine transaminase (TYRTA), EC 2.6.1.1, 2.6.1.5, 2.6.1.57
   2-Oxoglutarate + L-Tyrosine ⇌ 3-(4-Hydroxyphenyl)pyruvate + L-Glutamate  (cytosol)
   Genes: WP_005366133.1

3. Quinate dehydrogenase (QUINDH), EC 1.1.1.282
   NAD+ + Quinate ⇌ 3-Dehydroquinate + 2 H+ + NADH  (cytosol)

4. 3-dehydroquinate dehydratase, irreversible (DHQTi), EC 4.2.1.10
   3-Dehydroquinate → 3-Dehydroshikimate + H2O  (cytosol)
   Genes: WP_005366869.1

5. Shikimate dehydrogenase (SHK3Dr), EC 1.1.1.282
   3-Dehydroshikimate + H+ + NADPH ⇌ NADP+ + Shikimate  (cytosol)
   Genes: WP_005365540.1

6. Shikimate kinase (SHKK), EC 2.7.1.71
   ATP + Shikimate → ADP + H+ + Shikimate 5-phosphate  (cytosol)
   Genes: WP_005365194.1

7. 3-phosphoshikimate 1-carboxyvinyltransferase (PSCVT), EC 2.5.1.19
   Phosphoenolpyruvate + Shikimate 5-phosphate ⇌ 5-O-(1-Carboxyvinyl)-3-phosphoshikimate + Phosphate  (cytosol)
   Genes: WP_005365186.1

8. Chorismate synthase (CHORS), EC 4.2.3.5
   5-O-(1-Carboxyvinyl)-3-phosphoshikimate → Chorismate + Phosphate  (cytosol)
   Genes: WP_005365188.1

9. Anthranilate synthase (ANS), EC 4.1.3.27
   Chorismate + L-Glutamine → Anthranilate + L-Glutamate + H+ + Pyruvate  (cytosol)

10. Anthranilate phosphoribosyltransferase (ANPRT), EC 2.4.2.18
   Anthranilate + 5-Phospho-alpha-D-ribose 1-diphosphate → Diphosphate + N-(5-Phospho-D-ribosyl)anthranilate  (cytosol)

11. Phosphoribosylanthranilate isomerase (irreversible) (PRAIi), EC 5.3.1.24
   N-(5-Phospho-D-ribosyl)anthranilate → 1-(2-Carboxyphenylamino)-1-deoxy-D-ribulose 5-phosphate  (cytosol)

12. Indole-3-glycerol-phosphate synthase (IGPS), EC 4.1.1.48
   1-(2-Carboxyphenylamino)-1-deoxy-D-ribulose 5-phosphate + H+ → C'-(3-Indolyl)-glycerol 3-phosphate + CO2 + H2O  (cytosol)

13. Tryptophan synthase (indoleglycerol phosphate) (TRPS1), EC 4.2.1.20
   C'-(3-Indolyl)-glycerol 3-phosphate + L-Serine → Glyceraldehyde 3-phosphate + H2O + L-Tryptophan  (cytosol)

14. Tryptophanase (L-tryptophan) (TRPAS2), EC 4.1.99.1
   H2O + L-Tryptophan ⇌ Indole + Ammonium + Pyruvate  (cytosol)
   Genes: WP_009083861.1

15. Tryptophan synthase (indole) (TRPS2), EC 4.2.1.20
   Indole + L-Serine → H2O + L-Tryptophan  (cytosol)
   Genes: WP_040445103.1

16. Chorismate mutase (CHORM), EC 5.4.99.5
   Chorismate → Prephenate  (cytosol)
   Genes: WP_005365503.1 or WP_005366489.1

17. Prephenate dehydrogenase (PPND), EC 1.3.1.12
   NAD+ + Prephenate → 3-(4-Hydroxyphenyl)pyruvate + CO2 + NADH  (cytosol)
   Genes: WP_040445136.1

18. Prephenate dehydratase (PPNDH), EC 4.2.1.91
   H+ + Prephenate → CO2 + H2O + Phenylpyruvate  (cytosol)
   Genes: WP_005365503.1

Genes: WP_005365503.1, WP_005366489.1, WP_005365188.1, WP_005366869.1, WP_005366133.1, WP_040445136.1, WP_005365186.1, WP_005365540.1, WP_005365194.1, WP_009083861.1, WP_040445103.1